v2 (pnnl/ChatGEM): genome-scale metabolic model of an organism or community that the file does not name
File irreviJB1325.xml in the GitHub repository pnnl/ChatGEM.

The model has 3030 reactions, 1818 metabolites and 1325 genes. Metabolites by compartment: cytoplasm 1001, extracellular 420, mitochondria 253, peroxisome 138, Golgi 3, vacuole 2, nucleus 1.
The model file names no subsystems; reactions are grouped by the subsystem or pathway that their identifiers have in BiGG, VMH, KEGG or MetaCyc, so a group may be only a fragment of its pathway.

Subsystems (reactions, genes):
- Reactions with no subsystem: 1838, 1154
- Transport: 799, 175
- Exchange and demand reactions: 393, 0

Biomass reaction Artificial reaction: 61 ATP [cytoplasm] + 0.38 Cellwall (1 g dry cellwall) [cytoplasm] + 0.00244 Deoxyribonucleic acid [cytoplasm] + 61 Water [cytoplasm] + Artificial metabolite. The metabolites found in the biomass. Measured in grams [cytoplasm] + Artificial metabolite. A group of small molecules found in the biomass [cytoplasm] + 0.263 Protein [nucleus] + 0.01814 Ribonucleic acid [cytoplasm] => 61 ADP [cytoplasm] + A. niger biomass [cytoplasm] + 61 Orthophosphate [cytoplasm]